D-Arginine and D-ornithine metabolism in Legionella pneumophila subsp. pneumophila ATCC 43290
Subsystem of Path2Models BMID000000141784, a genome-scale metabolic model of Legionella pneumophila subsp. pneumophila ATCC 43290. It holds 3 reactions and 1 gene.
The model assigns no subsystems; reactions are grouped by the KEGG pathway of their KEGG reaction, so a group may be only a fragment of its pathway. Arrows are two-way because the pipeline did not curate directions.

- D-argininium(1+) + a 2-oxocarboxylate ⇌ 5-guanidino-2-oxopentanoate + a D-amino acid in the intracellular. D-Arginine:2-oxoglutarate aminotransferase (EC 2.6.1.21), encoded by lp12_1448.
- D-ornithinium(1+) + a 2-oxocarboxylate ⇌ 5-amino-2-oxopentanoic acid zwitterion + a D-amino acid in the intracellular. D-Ornithine:2-oxoglutarate aminotransferase (EC 2.6.1.21), encoded by lp12_1448.
- NH4(+) + 5-amino-2-oxopentanoic acid zwitterion + hydrogen peroxide ⇌ D-ornithinium(1+) + H2O + dioxygen in the intracellular. D-Ornithine:oxygen oxidoreductase (deaminating) (EC 1.4.3.3), encoded by lp12_1448.